One subsystem of filtered-Reactions.tbl (DriesClose/Validation-PaRMMoSaHN), a genome-scale metabolic model of an organism or community that the file does not name: 4 reactions and 1 gene.

- ATP + CoA + Acetate => H+ + AMP + PPi + Acetyl-CoA in the cytosol. Acetate:CoA ligase (AMP-forming) (EC 6.2.1.1), no gene assigned.
- ATP + Acetate <=> ADP + Acetylphosphate in the cytosol. ATP:acetate phosphotransferase (EC 2.7.2.1), encoded by KMAKEL_00475.
- ATP + Acetate => PPi + Acetyl adenylate in the cytosol. ATP:acetate adenylyltransferase (EC 6.2.1.1), no gene assigned.
- CoA + Acetyl adenylate => H+ + AMP + Acetyl-CoA in the cytosol. acetyl adenylate:CoA acetyltransferase (EC 6.2.1.1), no gene assigned.

Subsystem: reductive glycine pathway of autotrophic CO2 fixation